Cardiolipin Biosynthesis CL(i-13:0/14:0/i-14:0/i-21:0) (PW316315)

Organism: Mus musculus
Category: Metabolic
Propagated by homology from PW233263

Reactions among these elements:
1. Dihydroxyacetone phosphate + NADH => Glycerol 3-phosphate + NAD; catalysed by Glycerol-3-phosphate dehydrogenase [NAD(+)], cytoplasmic (Gpd1)
2. Isotridecanoyl-CoA + Glycerol 3-phosphate => Coenzyme A + LysoPA(i-13:0/0:0); catalysed by Glycerol-3-phosphate acyltransferase

Proteins:
Glycerol-3-phosphate dehydrogenase [NAD(+)], cytoplasmic (Gpd1, P13707); Glycerol-3-phosphate dehydrogenase [NAD(+)], cytoplasmic (Gpd1, Q5DTS5); 1-Acyl-sn-glycerol-3-phosphate acyltransferase epsilon (Agpat5, Q9D1E8); 1-acyl-sn-glycerol-3-phosphate acyltransferase epsilon (Agpat5, Q8CGN6); Phosphatidate cytidylyltransferase 2 (Cds2, Q99L43); Phosphatidate cytidylyltransferase 2 (Cds2, Q6NSU1); CDP-diacylglycerol--glycerol-3-phosphate 3-phosphatidyltransferase, mitochondrial (Pgs1, Q8BHF7); CDP-diacylglycerol--glycerol-3-phosphate 3-phosphatidyltransferase, mitochondrial (Pgs1, Q8R4R7); Phosphatidylglycerophosphatase and protein-tyrosine phosphatase 1 (Ptpmt1, Q66GT5); Phosphatidylglycerophosphatase and protein-tyrosine phosphatase 1 (Ptpmt1, Q9D622); Glycerol-3-phosphate acyltransferase; Cardiolipin synthase

Genes in the diagram:
Gpam, Crls1

Metabolites:
CDP-DG(i-14:0/i-21:0); Coenzyme A; Cytidine monophosphate; Cytidine triphosphate; Dihydroxyacetone phosphate; Glycerol 3-phosphate; Hydrogen Ion; Isotridecanoyl-CoA; LysoPA(i-13:0/0:0); NAD; NADH; PG(16:0/16:0); Phosphate; Pyrophosphate; Tetradecanoyl-CoA ; Water

Description:
Cardiolipin (CL) is an important component of the inner mitochondrial membrane where it constitutes about 20% of the total lipid composition. It is essential for the optimal function of numerous enzymes that are involved in mitochondrial energy metabolism (Wikipedia). Cardiolipin biosynthesis occurs mainly in the mitochondria, but there also exists an alternative synthesis route for CDP-diacylglycerol that takes place in the endoplasmic reticulum. This second route may supplement this pathway. All membrane-localized enzymes are coloured dark green in the image. First, dihydroxyacetone phosphate (or glycerone phosphate) from glycolysis is used by the cytosolic enzyme glycerol-3-phosphate dehydrogenase [NAD(+)] to synthesize sn-glycerol 3-phosphate. Second, the mitochondrial outer membrane enzyme glycerol-3-phosphate acyltransferase esterifies an acyl-group to the sn-1 position of sn-glycerol 3-phosphate to form 1-acyl-sn-glycerol 3-phosphate (lysophosphatidic acid or LPA). Third, the enzyme 1-acyl-sn-glycerol-3-phosphate acyltransferase converts LPA into phosphatidic acid (PA or 1,2-diacyl-sn-glycerol 3-phosphate) by esterifying an acyl-group to the sn-2 position of the glycerol backbone. PA is then transferred to the inner mitochondrial membrane to continue cardiolipin synthesis. Fourth, magnesium-dependent phosphatidate cytidylyltransferase catalyzes the conversion of PA into CDP-diacylglycerol. Fifth, CDP-diacylglycerol--glycerol-3-phosphate 3-phosphatidyltransferase synthesizes phosphatidylglycerophosphate (PGP). Sixth, phosphatidylglycerophosphatase and protein-tyrosine phosphatase dephosphorylates PGP to form phosphatidylglycerol (PG). Last, cardiolipin synthase catalyzes the synthesis of cardiolipin by transferring a phosphatidyl group from a second CDP-diacylglycerol to PG. It requires a divalent metal cation cofactor.